Vitamins and Cofactor Biosynthesis in an organism or community that the file does not name
Subsystem of lane121s003960_shovill (franciscozorrilla/soil_auxo), a genome-scale metabolic model of an organism or community that the file does not name. It holds 6 reactions and 3 genes.
The model file names no subsystems; reactions are grouped by the subsystem or pathway that their identifiers have in BiGG, VMH, KEGG or MetaCyc, so a group may be only a fragment of its pathway.

- Adenosyl-cobyric acid + 1-Aminopropan-2-ol + ATP → Adenosyl cobinamide + ADP + H+ + Phosphate in the cytosol. Adenosylcobinamide-phosphate synthase (EC 6.3.1.10), encoded by contig00028_32. KEGG R07302; MetaNetX MNXR95438.
- Adenosyl-cobyric acid + D-1-Aminopropan-2-ol O-phosphate + ATP → Adenosyl cobinamide phosphate + ADP + H+ + Phosphate in the cytosol. Adenosylcobinamide-phosphate synthase (EC 6.3.1.10), encoded by contig00028_32. Rhea 21896, 21897; KEGG R06529; MetaNetX MNXR95439.
- 4-Amino-5-hydroxymethyl-2-methylpyrimidine + CTP → 4-Amino-2-methyl-5-phosphomethylpyrimidine + CDP + H+ in the cytosol. Hydroxymethylpyrimidine kinase (CTP), encoded by contig00038_5. MetaNetX MNXR143165.
- 4-Amino-5-hydroxymethyl-2-methylpyrimidine + UTP → 4-Amino-2-methyl-5-phosphomethylpyrimidine + H+ + UDP in the cytosol. Hydroxymethylpyrimidine kinase (UTP), encoded by contig00038_5. MetaNetX MNXR143166.
- 4-Amino-5-hydroxymethyl-2-methylpyrimidine + GTP → 4-Amino-2-methyl-5-phosphomethylpyrimidine + GDP + H+ in the cytosol. Hydroxymethylpyrimidine kinase (GTP), encoded by contig00038_5. MetaNetX MNXR143167.
- D-4'-Phosphopantothenate + CTP + L-Cysteine → N-((R)-4-Phosphopantothenoyl)-L-cysteine + CDP + H+ + Phosphate in the cytosol. Phosphopantothenate-cysteine ligase (EC 6.3.2.5), encoded by contig00001_329. MetaNetX MNXR103118.